Transport, ABC system in an organism or community that the file does not name
Subsystem of 1018 (emmaatlls/git_repository_emma), a genome-scale metabolic model of an organism or community that the file does not name. It holds 30 reactions and 40 genes.
The model file names no subsystems; reactions are grouped by the subsystem or pathway that their identifiers have in BiGG, VMH, KEGG or MetaCyc, so a group may be only a fragment of its pathway.

reaction | equation | compartment | EC | gene rule | PMID
4ABUTabcpp: GABA transport via ABC system  periplasm | 4-Aminobutanoate [periplasm] + ATP [cytosol] + H2O [cytosol] -> 4-Aminobutanoate [cytosol] + ADP [cytosol] + H+ [cytosol] + Phosphate [cytosol] | several | - | ALHEKM_06946 and ALHEKM_07050 and ALHEKM_07051 | -
ALAGLUabcpp: L Alaninylglutamate  LalaLglu  transport via ABC system  periplasm | L-alanine-L-glutamate [periplasm] + ATP [cytosol] + H2O [cytosol] -> L-alanine-L-glutamate [cytosol] + ADP [cytosol] + H+ [cytosol] + Phosphate [cytosol] | several | - | (ALHEKM_05229 and ALHEKM_05230 and ALHEKM_06619 and ALHEKM_07159) or (ALHEKM_05229 and ALHEKM_05230 and ALHEKM_05552 and ALHEKM_06619 and ALHEKM_07159) | -
ALAHISabcpp: L Alaninylhistidine  Ala His  transport via ABC system  periplasm | L alaninylhistidine [periplasm] + ATP [cytosol] + H2O [cytosol] -> ADP [cytosol] + L alaninylhistidine [cytosol] + H+ [cytosol] + Phosphate [cytosol] | several | - | (ALHEKM_05229 and ALHEKM_05230 and ALHEKM_06619 and ALHEKM_07159) or (ALHEKM_05229 and ALHEKM_05230 and ALHEKM_05552 and ALHEKM_06619 and ALHEKM_07159) | -
ALALEUabcpp: L Alaninylleucine  Ala Leu  transport via ABC system  periplasm | L alaninylleucine [periplasm] + ATP [cytosol] + H2O [cytosol] -> ADP [cytosol] + L alaninylleucine [cytosol] + H+ [cytosol] + Phosphate [cytosol] | several | - | (ALHEKM_05229 and ALHEKM_05230 and ALHEKM_06619 and ALHEKM_07159) or (ALHEKM_05229 and ALHEKM_05230 and ALHEKM_05552 and ALHEKM_06619 and ALHEKM_07159) | -
ALATHRabcpp: L Alaninylthreonine  Ala thr  transport via ABC system  periplasm | L alaninylthreonine [periplasm] + ATP [cytosol] + H2O [cytosol] -> ADP [cytosol] + L alaninylthreonine [cytosol] + H+ [cytosol] + Phosphate [cytosol] | several | - | (ALHEKM_05229 and ALHEKM_05230 and ALHEKM_06619 and ALHEKM_07159) or (ALHEKM_05229 and ALHEKM_05230 and ALHEKM_05552 and ALHEKM_06619 and ALHEKM_07159) | -
ALATRPabcpp: L Alaninyltryptophan  Ala Trp  transport via ABC system  periplasm | L alaninyltryptophan [periplasm] + ATP [cytosol] + H2O [cytosol] -> ADP [cytosol] + L alaninyltryptophan [cytosol] + H+ [cytosol] + Phosphate [cytosol] | several | - | (ALHEKM_05229 and ALHEKM_05230 and ALHEKM_06619 and ALHEKM_07159) or (ALHEKM_05229 and ALHEKM_05230 and ALHEKM_05552 and ALHEKM_06619 and ALHEKM_07159) | -
BALAALAabcpp: Beta alanyl L alanine transport via ABC system  periplasm | ATP [cytosol] + Beta alanylL alanine [periplasm] + H2O [cytosol] -> ADP [cytosol] + Beta alanylL alanine [cytosol] + H+ [cytosol] + Phosphate [cytosol] | several | - | (ALHEKM_05229 and ALHEKM_05230 and ALHEKM_06619 and ALHEKM_07159) or (ALHEKM_05229 and ALHEKM_05230 and ALHEKM_05552 and ALHEKM_06619 and ALHEKM_07159) | -
BALABALAabcpp: Beta alanyl beta alanine transport via ABC system  periplasm | ATP [cytosol] + Beta alanyl beta alanine [periplasm] + H2O [cytosol] -> ADP [cytosol] + Beta alanyl beta alanine [cytosol] + H+ [cytosol] + Phosphate [cytosol] | several | - | (ALHEKM_05229 and ALHEKM_05230 and ALHEKM_06619 and ALHEKM_07159) or (ALHEKM_05229 and ALHEKM_05230 and ALHEKM_05552 and ALHEKM_06619 and ALHEKM_07159) | -
BALAGLYabcpp: Beta alanyl L glycine transport via ABC system  periplasm | ATP [cytosol] + Beta alanylL glycine [periplasm] + H2O [cytosol] -> ADP [cytosol] + Beta alanylL glycine [cytosol] + H+ [cytosol] + Phosphate [cytosol] | several | - | (ALHEKM_05229 and ALHEKM_05230 and ALHEKM_06619 and ALHEKM_07159) or (ALHEKM_05229 and ALHEKM_05230 and ALHEKM_05552 and ALHEKM_06619 and ALHEKM_07159) | -
BALALEUabcpp: Beta alanyl L leucine transport via ABC system  periplasm | ATP [cytosol] + Beta alanylL leucine [periplasm] + H2O [cytosol] -> ADP [cytosol] + Beta alanylL leucine [cytosol] + H+ [cytosol] + Phosphate [cytosol] | several | - | (ALHEKM_05229 and ALHEKM_05230 and ALHEKM_06619 and ALHEKM_07159) or (ALHEKM_05229 and ALHEKM_05230 and ALHEKM_05552 and ALHEKM_06619 and ALHEKM_07159) | -
BLAMDabcpp: Beta alanyl L alanine transport via ABC system  periplasm | ATP [cytosol] + Beta Alaninamide [periplasm] + H2O [cytosol] -> ADP [cytosol] + Beta Alaninamide [cytosol] + H+ [cytosol] + Phosphate [cytosol] | several | - | (ALHEKM_05229 and ALHEKM_05230 and ALHEKM_06619 and ALHEKM_07159) or (ALHEKM_05229 and ALHEKM_05230 and ALHEKM_05552 and ALHEKM_06619 and ALHEKM_07159) | -
CARNabcpp: Carnosine transport via ABC system  periplasm | ATP [cytosol] + L-Carnosine [periplasm] + H2O [cytosol] -> ADP [cytosol] + L-Carnosine [cytosol] + H+ [cytosol] + Phosphate [cytosol] | several | - | (ALHEKM_05229 and ALHEKM_05230 and ALHEKM_06619 and ALHEKM_07159) or (ALHEKM_05229 and ALHEKM_05230 and ALHEKM_05552 and ALHEKM_06619 and ALHEKM_07159) | -
CHOLSabc: Choline sulfate ABC transporter | ATP [cytosol] + Choline sulfate [periplasm] + H2O [cytosol] -> ADP [cytosol] + Choline sulfate [cytosol] + H+ [cytosol] + Phosphate [cytosol] | several | - | ALHEKM_02920 or ALHEKM_04279 | -
DLYSabcpp: D lysine transport via ABC system  periplasm | ATP [cytosol] + H2O [cytosol] + D-Lysine [periplasm] -> ADP [cytosol] + H+ [cytosol] + D-Lysine [cytosol] + Phosphate [cytosol] | several | - | ALHEKM_04863 or (ALHEKM_07108 and ALHEKM_07109 and ALHEKM_07320) or (ALHEKM_02578 and ALHEKM_07107 and ALHEKM_07108 and ALHEKM_07109) | -
DMSO2abcpp: Dimethyl sulfone transport via ABC system  periplasm | ATP [cytosol] + Dimethyl sulfone [periplasm] + H2O [cytosol] -> ADP [cytosol] + Dimethyl sulfone [cytosol] + H+ [cytosol] + Phosphate [cytosol] | several | - | (ALHEKM_01249 and ALHEKM_03727 and ALHEKM_03733) or (ALHEKM_02290 and ALHEKM_02291 and ALHEKM_02292) | -
DVALabcpp: D valine transport via ABC system  periplasm | ATP [cytosol] + H2O [cytosol] + D Valine [periplasm] -> ADP [cytosol] + H+ [cytosol] + Phosphate [cytosol] + D Valine [cytosol] | several | - | ALHEKM_02015 and ALHEKM_02016 and ALHEKM_03486 and ALHEKM_05312 and ALHEKM_05864 | -
GLYGLNabcpp: L Glycinylglutamine  Gly Gln  transport via ABC system  periplasm | ATP [cytosol] + L glycinylglutamine [periplasm] + H2O [cytosol] -> ADP [cytosol] + L glycinylglutamine [cytosol] + H+ [cytosol] + Phosphate [cytosol] | several | - | (ALHEKM_05229 and ALHEKM_05230 and ALHEKM_06619 and ALHEKM_07159) or (ALHEKM_05229 and ALHEKM_05230 and ALHEKM_05552 and ALHEKM_06619 and ALHEKM_07159) | -
GLYGLUabcpp: L Glycinylglutamate  Gly Glu  transport via ABC system  periplasm | ATP [cytosol] + L glycinylglutamate [periplasm] + H2O [cytosol] -> ADP [cytosol] + L glycinylglutamate [cytosol] + H+ [cytosol] + Phosphate [cytosol] | several | - | (ALHEKM_05229 and ALHEKM_05230 and ALHEKM_06619 and ALHEKM_07159) or (ALHEKM_05229 and ALHEKM_05230 and ALHEKM_05552 and ALHEKM_06619 and ALHEKM_07159) | -
GLYGLYabcpp: L Glycinilglycine  Gly Gly  transport via ABC system  periplasm | ATP [cytosol] + Glycylglycine [periplasm] + H2O [cytosol] -> ADP [cytosol] + Glycylglycine [cytosol] + H+ [cytosol] + Phosphate [cytosol] | several | - | (ALHEKM_05229 and ALHEKM_05230 and ALHEKM_06619 and ALHEKM_07159) or (ALHEKM_05229 and ALHEKM_05230 and ALHEKM_05552 and ALHEKM_06619 and ALHEKM_07159) | -
GLYMETabcpp: L Glycinylmethionine  Gly Met  transport via ABC system  periplasm | ATP [cytosol] + L Glycinylmethionine [periplasm] + H2O [cytosol] -> ADP [cytosol] + L Glycinylmethionine [cytosol] + H+ [cytosol] + Phosphate [cytosol] | several | - | (ALHEKM_05229 and ALHEKM_05230 and ALHEKM_06619 and ALHEKM_07159) or (ALHEKM_05229 and ALHEKM_05230 and ALHEKM_05552 and ALHEKM_06619 and ALHEKM_07159) | -
GLYPHEabcpp: L Glycinilphenylalanin  Gly Phe  transport via ABC system  periplasm | ATP [cytosol] + Glycylphenylalanine [periplasm] + H2O [cytosol] -> ADP [cytosol] + Glycylphenylalanine [cytosol] + H+ [cytosol] + Phosphate [cytosol] | several | - | (ALHEKM_05229 and ALHEKM_05230 and ALHEKM_06619 and ALHEKM_07159) or (ALHEKM_05229 and ALHEKM_05230 and ALHEKM_05552 and ALHEKM_06619 and ALHEKM_07159) | -
GLYSERabcpp: L Glycinylserine  Gly Ser  transport via ABC system  periplasm | ATP [cytosol] + L glycinylserine [periplasm] + H2O [cytosol] -> ADP [cytosol] + L glycinylserine [cytosol] + H+ [cytosol] + Phosphate [cytosol] | several | - | (ALHEKM_05229 and ALHEKM_05230 and ALHEKM_06619 and ALHEKM_07159) or (ALHEKM_05229 and ALHEKM_05230 and ALHEKM_05552 and ALHEKM_06619 and ALHEKM_07159) | -
HISGLYabcpp: L Histidinylglycine  His Gly  transport via ABC system  periplasm | ATP [cytosol] + H2O [cytosol] + L histidinylglycine [periplasm] -> ADP [cytosol] + H+ [cytosol] + L histidinylglycine [cytosol] + Phosphate [cytosol] | several | - | (ALHEKM_05229 and ALHEKM_05230 and ALHEKM_06619 and ALHEKM_07159) or (ALHEKM_05229 and ALHEKM_05230 and ALHEKM_05552 and ALHEKM_06619 and ALHEKM_07159) | -
HISHISabcpp: L Histidinylhistidine  His His  transport via ABC system  periplasm | ATP [cytosol] + H2O [cytosol] + L histidinylhistidine [periplasm] -> ADP [cytosol] + H+ [cytosol] + L histidinylhistidine [cytosol] + Phosphate [cytosol] | several | - | (ALHEKM_05229 and ALHEKM_05230 and ALHEKM_06619 and ALHEKM_07159) or (ALHEKM_05229 and ALHEKM_05230 and ALHEKM_05552 and ALHEKM_06619 and ALHEKM_07159) | -
LEULEUabcpp: L leucylleucine  leuleu  transport via ABC system  periplasm | ATP [cytosol] + H2O [cytosol] + Leucylleucine [periplasm] -> ADP [cytosol] + H+ [cytosol] + Leucylleucine [cytosol] + Phosphate [cytosol] | several | - | (ALHEKM_05229 and ALHEKM_05230 and ALHEKM_06619 and ALHEKM_07159) or (ALHEKM_05229 and ALHEKM_05230 and ALHEKM_05552 and ALHEKM_06619 and ALHEKM_07159) | -
PACALtabcpp: Phenylacetaldehyde transport via ABC system  periplasm | ATP [cytosol] + H2O [cytosol] + Phenylacetaldehyde [periplasm] -> ADP [cytosol] + H+ [cytosol] + Phenylacetaldehyde [cytosol] + Phosphate [cytosol] | several | - | ALHEKM_01383 | -
PEAtabcpp: Phenyl ethylamine transport via ABC system  periplasm | ATP [cytosol] + H2O [cytosol] + Phenethylamine [periplasm] -> ADP [cytosol] + H+ [cytosol] + Phenethylamine [cytosol] + Phosphate [cytosol] | several | - | ALHEKM_01383 | -
SHEME2abcpp: Siroheme transport via ABC system  periplasm to cytosol | ATP [cytosol] + H2O [cytosol] + Siroheme [periplasm] -> ADP [cytosol] + H+ [cytosol] + Phosphate [cytosol] + Siroheme [cytosol] | several | - | ALHEKM_03305 and ALHEKM_03306 and ALHEKM_07224 | -
UREAabcpp: Urea transport via ABC system (periplasm) | ATP [cytosol] + H2O [cytosol] + Urea [periplasm] -> ADP [cytosol] + H+ [cytosol] + Phosphate [cytosol] + Urea [cytosol] | several | - | (ALHEKM_03553 and ALHEKM_03555 and ALHEKM_03556 and ALHEKM_03557) or (ALHEKM_04814 and ALHEKM_04815 and ALHEKM_04816 and ALHEKM_04817 and ALHEKM_04818) | -
pentso3abcpp: Pentanesulfonate transport via ABC system  periplasm | ATP [cytosol] + H2O [cytosol] + Pentanesulfonate [periplasm] -> ADP [cytosol] + H+ [cytosol] + Pentanesulfonate [cytosol] + Phosphate [cytosol] | several | - | (ALHEKM_01249 and ALHEKM_03727 and ALHEKM_03733) or (ALHEKM_02290 and ALHEKM_02291 and ALHEKM_02292) | -